Tryptophan metabolism in Helicobacter bilis ATCC 43879
Subsystem of AGORA2 Helicobacter bilis ATCC 43879, a genome-scale metabolic model of Helicobacter bilis ATCC 43879, version 2.01. It holds 10 reactions and 15 genes.
Reactions are grouped by the subsystem they have in other AGORA2 strains.

- 2 Acetyl-CoA <=> Acetoacetyl-CoA + CoA in the cytoplasm. Acetyl Coenzyme A C-Acetyltransferase (EC 2.3.1.9), encoded by 613026.4.peg.491.
- chorismate + L-glutamine => anthranilate + L-glutamate + H+ + Pyruvate in the cytoplasm. anthranilate synthase (EC 4.1.3.27), encoded by 613026.4.1905_1.peg or 613026.4.597_2_5.peg.
- anthranilate + 5-Phospho-alpha-D-ribose 1-diphosphate => Diphosphate + N-(5-Phospho-D-ribosyl)anthranilate in the cytoplasm. anthranilate phosphoribosyltransferase (EC 2.4.2.18), encoded by 613026.4.597_2_5.peg.
- N-(5-Phospho-D-ribosyl)anthranilate <=> 1-(2-Carboxyphenylamino)-1-deoxy-D-ribulose 5-phosphate in the cytoplasm. phosphoribosylanthranilate isomerase (EC 5.3.1.24), encoded by 613026.4.157_9_6.peg.
- 1-(2-Carboxyphenylamino)-1-deoxy-D-ribulose 5-phosphate + H+ => C-(3-Indolyl)-glycerol 3-phosphate + CO2 + H2O in the cytoplasm. indole-3-glycerol-phosphate synthase (EC 4.1.1.48), encoded by 613026.4.157_9_6.peg.
- C-(3-Indolyl)-glycerol 3-phosphate + L-serine => Glyceraldehyde 3-phosphate + H2O + L-tryptophan in the cytoplasm. tryptophan synthase (indoleglycerol phosphate) (EC 4.2.1.20), encoded by 613026.4.1183_10.peg or 613026.4.1680_11.peg or 613026.4.2085_11.peg.
- 2-Oxoglutarate + L-tryptophan <=> L-glutamate + Indolepyruvate in the cytoplasm. tryptophan transaminase (EC 2.6.1.27), encoded by 613026.4.peg.966 or 613026.4.peg.1186 or 613026.4.peg.1798.
- C-(3-Indolyl)-glycerol 3-phosphate => Glyceraldehyde 3-phosphate + Indole in the cytoplasm. tryptophan synthase (indoleglycerol phosphate) (EC 4.1.2.8, 4.2.1.20), encoded by 613026.4.peg.1183 and (613026.4.peg.1680 or 613026.4.peg.2085).
- Indole + L-serine => H2O + L-tryptophan in the cytoplasm. tryptophan synthase (indole) (EC 4.2.1.122, 4.2.1.20), encoded by 613026.4.peg.1183 and (613026.4.peg.1680 or 613026.4.peg.2085).
- chorismate + Ammonium => anthranilate + H2O + H+ + Pyruvate in the cytoplasm. anthranilate synthase 2 (EC 4.1.3.27), encoded by 613026.4.peg.1905 and 613026.4.peg.597.